One subsystem of Path2Models BMID000000142055, a genome-scale metabolic model of Pseudomonas denitrificans ATCC 13867: 8 reactions and 5 genes.
The model assigns no subsystems; reactions are grouped by the KEGG pathway of their KEGG reaction, so a group may be only a fragment of its pathway. Arrows are two-way because the pipeline did not curate directions.

reaction | equation | compartment | EC | gene rule | PMID
catechol:oxygen 1,2-oxidoreductase | 2 H(+) + 2-chloro-cis,cis-muconate(2-) <=> 3-chlorocatechol + dioxygen | intracellular | 1.13.11.1 | H681_11380 | -
catechol:oxygen 1,2-oxidoreductase | H(+) + 2,3,5-trichloro-cis,cis-muconate(2-) <=> dioxygen + 3,4,6-trichlorocatechol | intracellular | 1.13.11.1 | H681_11380 | -
benzene,NADH:oxygene 1,2-oxidoreductase | H(+) + NADH(2-) + benzene + dioxygen <=> cis-1,2-dihydrobenzene-1,2-diol + NAD(+) | intracellular | 1.14.12.3 | H681_12740 or H681_14480 | -
2,4-dichlorophenol,NADPH:oxygen oxidoreductase(6-hydroxylating) | H2O + 3,5-dichlorocatechol + NADP(+) <=> H(+) + 2,4-dichlorophenol + dioxygen + NADPH | intracellular | 1.14.13.20 | H681_09635 | -
4-chlorophenol,NADPH:oxygen oxidoreductase (6-hydroxylating) | H2O + 4-chlorocatechol + NADP(+) <=> H(+) + dioxygen + 4-chlorophenol + NADPH | intracellular | 1.14.13.-, 1.14.13.20 | H681_09635 | -
R04258 | 2 H(+) + 3-chloro-cis,cis-muconate(2-) <=> 4-chlorocatechol + dioxygen | intracellular | 1.13.11.1 | H681_11380 | -
tetrachlorocatechol:oxygen 1,2-oxidoreductase | H(+) + tetrachloro-cis,cis-muconate(2-) <=> dioxygen + tetrachlorocatechol | intracellular | 1.13.11.1 | H681_11380 | -
R05390 | H(+) + 3-chloro-cis,cis-muconate(2-) <=> CO(2) + Cl(-) + protoanemonin | intracellular | 5.5.1.1 | H681_11370 | -

Subsystem: Chlorocyclohexane and chlorobenzene degradation